MDAMB_231 (SysBioChalmers/EnzymeConstrained_humanModels): O-glycan metabolism
Organism: Homo sapiens
10 reactions and 23 genes.

1. HMR_7436, EC 2.4.1.41
   [protein]-L-serine + UDP-N-acetyl-D-galactosamine → H+ + Tn-antigen + UDP  (Golgi apparatus)
   Genes: GALNT7 or GALNT18 or GALNT3 or GALNT12 or GALNT5 or GALNT6 or GALNT1 or GALNT2 or GALNT13 or GALNT14 or GALNT10 or GALNT11 or GALNT4 or POC1B-GALNT4

2. HMR_7174, EC 2.4.1.147
   Tn-antigen + UDP-N-acetylglucosamine → core 3 + H+ + UDP  (Golgi apparatus)
   Genes: B3GNT6

3. HMR_7175, EC 2.4.1.148
   core 3 + UDP-N-acetylglucosamine → core 4 + H+ + UDP  (Golgi apparatus)
   Genes: GCNT3

4. Beta-1, 3-Galactosyl-O-Glycosyl-Glycoprotein Beta-1, 6-N-Acetylglucosaminyltransferase, EC 2.4.1.102
   Tn-antigen + UDP-N-acetylglucosamine → G00031 + UDP  (Golgi apparatus)
   Genes: GCNT1

5. HMR 7181, EC 2.4.1.-
   G00031 + UDP-galactose → G00032 + UDP  (Golgi apparatus)
   Genes: B4GALT5

6. HMR_7438, EC 2.4.1.122
   Tn-antigen + UDP-galactose → H+ + T-antigen + UDP  (Golgi apparatus)
   Genes: C1GALT1 or C1GALT1C1

7. HMR_7171, EC 2.4.99.4
   CMP-N-acetylneuraminate + T-antigen → CMP + H+ + sialyl-T antigen  (Golgi apparatus)
   Genes: ST3GAL1 or ST3GAL4 or ST3GAL2

8. HMR_7440, EC 2.4.1.102
   T-antigen + UDP-N-acetylglucosamine → core 2 + H+ + UDP  (Golgi apparatus)
   Genes: GCNT1

9. HMR_8257
   Tn-antigen + UDP-N-acetylglucosamine → core 6 + H+ + UDP  (Golgi apparatus)
   Genes: GCNT1

10. Galnac Transferase, Golgi Apparatus, EC 2.4.1.41
   UDP-N-acetyl-D-galactosamine + Protein-Linked Serine Or Threonine Residue (O-Glycosylation Site) → H+ + Tn-antigen + UDP  (Golgi apparatus)
   Genes: GALNT7 or GALNT3 or GALNT12 or GALNT5 or GALNT6 or GALNT1 or GALNT2 or GALNT13 or GALNT14 or GALNT10 or GALNT11 or GALNT4
   Evidence: PMID 10767557, 12417297, 12507512, 12634319, 15147861, 9765313